One subsystem of reduced_model_S34 (LewisLabUCSD/iCHO3K), a genome-scale metabolic model of an organism or community that the file does not name: 27 reactions and 29 genes.

reaction | equation | compartment | EC | gene rule | PMID
3Alpha, 7Alpha, 12Alpha-Trihydroxy-5Beta-Cholest-24-Enoyl Coenzyme A Hydratase | h2o + 3alpha,7alpha,12alpha-trihydroxy-5beta-cholest-24-enoyl coenzyme a -> (24r,25r)-3alpha,7alpha,12alpha,24-tetrahydroxy-5beta-cholestan-26-oyl coenzyme a | mitochondrion | - | Hsd17b4 | -
3-Hydroxyacyl Coenzyme A Dehydrogenase | NAD+ + (24r,25r)-3alpha,7alpha,12alpha,24-tetrahydroxy-5beta-cholestan-26-oyl coenzyme a <-> H+ + NADH + 3a,7a,12a-trihydroxy-5b-24-oxocholestanoyl coenzyme a | mitochondrion | - | Hsd17b10 or Hadha or Hadh | -
Steroid 21-Monooxygenase | H+ + o2 + NADPH + 17alpha-hydroxyprogesterone -> h2o + NADP+ + 11-deoxycortisol | cytosol | - | LOC100767691 | -
testicular 17-beta-hydroxysteroid dehydrogenase | H+ + NADPH + estrone cytosol <-> NADP+ + estradiol c | cytosol | 1.1.1.51, 1.1.1.62 | Hsd17b1 or Hsd17b8 | -
GapFill-R03089 | H+ + o2 + NADPH + estradiol c <-> h2o + NADP+ + estriol c | cytosol | - | LOC100751269 | -
17-beta-hydroxysteroid dehydrogenase | H+ + NADH + androst-4-ene-3,17-dione -> NAD+ + tststerone c | endoplasmic reticulum | 1.1.1.51 | Hsd17b2 or Hsd17b12 | -
aromatase | 2 o2 + NADPH + tststerone c -> 2 h2o + NADP+ + formate + estradiol c | endoplasmic reticulum | - | LOC100769024 | -
UDP-glucuronosyltransferase 1-10 precursor, microsomal | udp-d-glucuronate + estradiol c -> udp c9h11n2o12p2 + 17beta-estradiol 3-glucosiduronic acid | endoplasmic reticulum | 2.4.1.17 | LOC100755423 or LOC100762963 | -
Cytochrome P450 11A1, mitochondrial [Precursor] | H+ + 2 o2 + NADPH + chsterol c -> 2 h2o + NADP+ + 4-methylpentanal + pregnenolone | mitochondrion | - | LOC100752606 and Fdxr and Fdx1 | -
Steroid 11-beta-hydroxylase | H+ + o2 + NADPH + 11-deoxycorticosterone -> h2o + NADP+ + corticosterone | mitochondrion | - | (LOC100768882 or LOC107977023 or LOC100771648) and Fdxr | -
Corticosterone 18-Monooxygenase | H+ + o2 + NADPH + corticosterone -> h2o + NADP+ + 18-hydroxycorticosterone | mitochondrion | - | LOC100768882 or Fdxr or LOC107977023 or LOC100771648 | -
Corticosterone 18-Monooxygenase | H+ + o2 + NADPH + 18-hydroxycorticosterone -> 2 h2o + NADP+ + aldstrn c | mitochondrion | - | LOC100768882 or Fdxr or LOC107977023 or LOC100771648 | -
Steroid 11-beta-hydroxylase | H+ + 2 o2 + NADPH + 11-deoxycorticosterone -> 2 h2o + NADP+ + aldstrn c | mitochondrion | - | LOC100768882 or Fdxr or LOC107977023 or LOC100771648 | -
aromatase | 2 o2 + NADPH + androst-4-ene-3,17-dione -> 2 h2o + NADP+ + formate + estrone cytosol | endoplasmic reticulum | - | LOC100769024 | -
17Beta-Estradiol 17-Dehydrogenase | H+ [cytosol] + NADPH [endoplasmic reticulum] + estrone cytosol [endoplasmic reticulum] -> NADP+ [endoplasmic reticulum] + estradiol c [endoplasmic reticulum] | several | - | LOC100762147 or Hsd17b2 or Hsd17b1 or Hsd17b7 or Hsd17b12 or Hsd17b11 or Hsd17b8 | -
17-beta-hydroxysteroid dehydrogenase | H+ + NADH + estrone cytosol -> NAD+ + estradiol c | endoplasmic reticulum | 1.1.1.51, 1.1.1.62 | Hsd17b2 or Hsd17b12 or Hsd17b3 | -
Steryl-Sulfatase | h2o + 17alpha-hydroxypregnenolone sulfate <-> H+ + sulfate + 17alpha-hydroxypregnenolone | cytosol | - | LOC113838854 | -
RE1134 | o2 + NADPH + 17alpha-hydroxypregnenolone -> h2o + acetate + NADP+ + dehydroepiandrosterone | cytosol | - | LOC100758683 | -
Steryl-Sulfatase | h2o + pregnenolone sulfate <-> H+ + sulfate + pregnenolone | cytosol | 3.1.6.2 | LOC113838854 | -
3Beta-Hydroxy-Delta5-Steroid Dehydrogenase | NAD+ + pregnenolone -> H+ + NADH + pregn-5-ene-3,20-dione | cytosol | - | LOC100770922 | -
Steroid Delta-Isomerase | pregn-5-ene-3,20-dione -> prgstrn c | cytosol | - | LOC100767530 | -
Steroid 21-Monooxygenase | H+ + o2 + NADPH + prgstrn c -> h2o + NADP+ + 11-deoxycorticosterone | cytosol | - | LOC100767691 | -
RE2766 | H+ + NADPH + androst-4-ene-3,17-dione <-> NADP+ + tststerone c | cytosol | 1.1.1.64 | Hsd17b10 or Hsd17b3 | -
3-oxo-5-alpha-steroid 4-dehydrogenase | H+ + NADPH + androst-4-ene-3,17-dione -> NADP+ + 5alpha-androstane-3,17-dione | endoplasmic reticulum | 1.3.1.22 | Srd5a1 or Srd5a2 | -
3 alpha-hydroxysteroid dehydrogenase (type 3) | H+ + NADH + 5alpha-androstane-3,17-dione <-> NAD+ + androsterone | endoplasmic reticulum | 1.1.1.50 | LOC100762147 | -
17-beta-hydroxysteroid dehydrogenase (type 7) | 1.5 o2 + H+ + NADPH + androsterone -> 2 h2o + NADP+ + 16alpha-hydroxydehydroepiandrosterone | endoplasmic reticulum | - | Hsd17b7 | -
UDP-glucuronosyltransferase 1-10 precursor, microsomal | 2 udp-d-glucuronate + bilirubin cytosol -> 2 udp c9h11n2o12p2 + bilirubin beta-diglucuronide | endoplasmic reticulum | 2.4.1.95 | LOC100755423 | -

Subsystem: STEROID METABOLISM